One subsystem of ecModel (SysBioChalmers/EnzymeConstrained_humanModels), a genome-scale metabolic model of Homo sapiens: 8210 reactions and 635 genes (part 29 of 33).

7263. Transport of Phetyr, Extracellular
   H+ [extracellular] + Phenylalanyl-Tyrosine [extracellular] → H+ [cytosol] + Phenylalanyl-Tyrosine [cytosol]
   Genes: SLC15A1 or SLC15A2

7264. Transport of Phetyr, Extracellular (reversible)
   H+ [cytosol] + Phenylalanyl-Tyrosine [cytosol] → H+ [extracellular] + Phenylalanyl-Tyrosine [extracellular]
   Genes: SLC15A1 or SLC15A2

7265. Transport of PhetyrGln, Extracellular
   H+ [extracellular] + Phenylalanyl-Tyrosinyl-Glutamine [extracellular] → H+ [cytosol] + Phenylalanyl-Tyrosinyl-Glutamine [cytosol]
   Genes: SLC15A1 or SLC15A2

7266. Transport of PhetyrGln, Extracellular (reversible)
   H+ [cytosol] + Phenylalanyl-Tyrosinyl-Glutamine [cytosol] → H+ [extracellular] + Phenylalanyl-Tyrosinyl-Glutamine [extracellular]
   Genes: SLC15A1 or SLC15A2

7267. Transport of PhetyrLys, Extracellular
   H+ [extracellular] + Phenylalanyl-Tyrosinyl-Lysine [extracellular] → H+ [cytosol] + Phenylalanyl-Tyrosinyl-Lysine [cytosol]
   Genes: SLC15A1 or SLC15A2

7268. Transport of PhetyrLys, Extracellular (reversible)
   H+ [cytosol] + Phenylalanyl-Tyrosinyl-Lysine [cytosol] → H+ [extracellular] + Phenylalanyl-Tyrosinyl-Lysine [extracellular]
   Genes: SLC15A1 or SLC15A2

7269. Transport of ProArgAsp, Extracellular
   H+ [extracellular] + Prolyl-Arginyl-Aspartate [extracellular] → H+ [cytosol] + Prolyl-Arginyl-Aspartate [cytosol]
   Genes: SLC15A1 or SLC15A2

7270. Transport of ProArgAsp, Extracellular (reversible)
   H+ [cytosol] + Prolyl-Arginyl-Aspartate [cytosol] → H+ [extracellular] + Prolyl-Arginyl-Aspartate [extracellular]
   Genes: SLC15A1 or SLC15A2

7271. Transport of ProArgCys, Extracellular
   H+ [extracellular] + Prolyl-Arginyl-Cysteine [extracellular] → H+ [cytosol] + Prolyl-Arginyl-Cysteine [cytosol]
   Genes: SLC15A1 or SLC15A2

7272. Transport of ProArgCys, Extracellular (reversible)
   H+ [cytosol] + Prolyl-Arginyl-Cysteine [cytosol] → H+ [extracellular] + Prolyl-Arginyl-Cysteine [extracellular]
   Genes: SLC15A1 or SLC15A2

7273. Transport of ProAsnCys, Extracellular
   H+ [extracellular] + Prolyl-Asparaginyl-Cysteine [extracellular] → H+ [cytosol] + Prolyl-Asparaginyl-Cysteine [cytosol]
   Genes: SLC15A1 or SLC15A2

7274. Transport of ProAsnCys, Extracellular (reversible)
   H+ [cytosol] + Prolyl-Asparaginyl-Cysteine [cytosol] → H+ [extracellular] + Prolyl-Asparaginyl-Cysteine [extracellular]
   Genes: SLC15A1 or SLC15A2

7275. Transport of ProCys, Extracellular
   H+ [extracellular] + Prolyl-Cysteine [extracellular] → H+ [cytosol] + Prolyl-Cysteine [cytosol]
   Genes: SLC15A1 or SLC15A2

7276. Transport of ProCys, Extracellular (reversible)
   H+ [cytosol] + Prolyl-Cysteine [cytosol] → H+ [extracellular] + Prolyl-Cysteine [extracellular]
   Genes: SLC15A1 or SLC15A2

7277. Transport of ProGlnPro, Extracellular
   H+ [extracellular] + Prolyl-Glutaminyl-Proline [extracellular] → H+ [cytosol] + Prolyl-Glutaminyl-Proline [cytosol]
   Genes: SLC15A1 or SLC15A2

7278. Transport of ProGlnPro, Extracellular (reversible)
   H+ [cytosol] + Prolyl-Glutaminyl-Proline [cytosol] → H+ [extracellular] + Prolyl-Glutaminyl-Proline [extracellular]
   Genes: SLC15A1 or SLC15A2

7279. Transport of ProGluLys, Extracellular
   H+ [extracellular] + Prolyl-Glutamatsyl-Lysine [extracellular] → H+ [cytosol] + Prolyl-Glutamatsyl-Lysine [cytosol]
   Genes: SLC15A1 or SLC15A2

7280. Transport of ProGluLys, Extracellular (reversible)
   H+ [cytosol] + Prolyl-Glutamatsyl-Lysine [cytosol] → H+ [extracellular] + Prolyl-Glutamatsyl-Lysine [extracellular]
   Genes: SLC15A1 or SLC15A2

7281. Transport of ProHis, Extracellular
   H+ [extracellular] + Prolyl-Histidine [extracellular] → H+ [cytosol] + Prolyl-Histidine [cytosol]
   Genes: SLC15A1 or SLC15A2

7282. Transport of ProHis, Extracellular (reversible)
   H+ [cytosol] + Prolyl-Histidine [cytosol] → H+ [extracellular] + Prolyl-Histidine [extracellular]
   Genes: SLC15A1 or SLC15A2

7283. Transport of ProHistyr, Extracellular
   H+ [extracellular] + Prolyl-Histidyl-Tyrosine [extracellular] → H+ [cytosol] + Prolyl-Histidyl-Tyrosine [cytosol]
   Genes: SLC15A1 or SLC15A2

7284. Transport of ProHistyr, Extracellular (reversible)
   H+ [cytosol] + Prolyl-Histidyl-Tyrosine [cytosol] → H+ [extracellular] + Prolyl-Histidyl-Tyrosine [extracellular]
   Genes: SLC15A1 or SLC15A2

7285. Transport of ProLeuArg, Extracellular
   H+ [extracellular] + Prolyl-Leucyl-Arginine [extracellular] → H+ [cytosol] + Prolyl-Leucyl-Arginine [cytosol]
   Genes: SLC15A1 or SLC15A2

7286. Transport of ProLeuArg, Extracellular (reversible)
   H+ [cytosol] + Prolyl-Leucyl-Arginine [cytosol] → H+ [extracellular] + Prolyl-Leucyl-Arginine [extracellular]
   Genes: SLC15A1 or SLC15A2

7287. Transport of ProLysPro, Extracellular
   H+ [extracellular] + Prolyl-Lysyl-Proline [extracellular] → H+ [cytosol] + Prolyl-Lysyl-Proline [cytosol]
   Genes: SLC15A1 or SLC15A2

7288. Transport of ProLysPro, Extracellular (reversible)
   H+ [cytosol] + Prolyl-Lysyl-Proline [cytosol] → H+ [extracellular] + Prolyl-Lysyl-Proline [extracellular]
   Genes: SLC15A1 or SLC15A2

7289. Transport of ProPhe, Extracellular
   H+ [extracellular] + Prolyl-Phenylalanine [extracellular] → H+ [cytosol] + Prolyl-Phenylalanine [cytosol]
   Genes: SLC15A1 or SLC15A2

7290. Transport of ProPhe, Extracellular (reversible)
   H+ [cytosol] + Prolyl-Phenylalanine [cytosol] → H+ [extracellular] + Prolyl-Phenylalanine [extracellular]
   Genes: SLC15A1 or SLC15A2

7291. Transport of ProProArg, Extracellular
   H+ [extracellular] + Prolyl-Prolyl-Arginine [extracellular] → H+ [cytosol] + Prolyl-Prolyl-Arginine [cytosol]
   Genes: SLC15A1 or SLC15A2

7292. Transport of ProProArg, Extracellular (reversible)
   H+ [cytosol] + Prolyl-Prolyl-Arginine [cytosol] → H+ [extracellular] + Prolyl-Prolyl-Arginine [extracellular]
   Genes: SLC15A1 or SLC15A2

7293. Transport of ProProPro, Extracellular
   H+ [extracellular] + Prolyl-Prolyl-Proline [extracellular] → H+ [cytosol] + Prolyl-Prolyl-Proline [cytosol]
   Genes: SLC15A1 or SLC15A2

7294. Transport of ProProPro, Extracellular (reversible)
   H+ [cytosol] + Prolyl-Prolyl-Proline [cytosol] → H+ [extracellular] + Prolyl-Prolyl-Proline [extracellular]
   Genes: SLC15A1 or SLC15A2

7295. Transport of ProTrpLys, Extracellular
   H+ [extracellular] + Prolyl-Tryptophanyl-Lysine [extracellular] → H+ [cytosol] + Prolyl-Tryptophanyl-Lysine [cytosol]
   Genes: SLC15A1 or SLC15A2

7296. Transport of ProTrpLys, Extracellular (reversible)
   H+ [cytosol] + Prolyl-Tryptophanyl-Lysine [cytosol] → H+ [extracellular] + Prolyl-Tryptophanyl-Lysine [extracellular]
   Genes: SLC15A1 or SLC15A2

7297. Transport of ProTrpThr, Extracellular
   H+ [extracellular] + Prolyl-Tryptophanyl-Threonine [extracellular] → H+ [cytosol] + Prolyl-Tryptophanyl-Threonine [cytosol]
   Genes: SLC15A1 or SLC15A2

7298. Transport of ProTrpThr, Extracellular (reversible)
   H+ [cytosol] + Prolyl-Tryptophanyl-Threonine [cytosol] → H+ [extracellular] + Prolyl-Tryptophanyl-Threonine [extracellular]
   Genes: SLC15A1 or SLC15A2

7299. Transport of ProValGln, Extracellular
   H+ [extracellular] + Prolyl-Valyl-Glutamine [extracellular] → H+ [cytosol] + Prolyl-Valyl-Glutamine [cytosol]
   Genes: SLC15A1 or SLC15A2

7300. Transport of ProValGln, Extracellular (reversible)
   H+ [cytosol] + Prolyl-Valyl-Glutamine [cytosol] → H+ [extracellular] + Prolyl-Valyl-Glutamine [extracellular]
   Genes: SLC15A1 or SLC15A2

7301. Transport of SerArgAla, Extracellular
   H+ [extracellular] + Seryl-Arginyl-Alanine [extracellular] → H+ [cytosol] + Seryl-Arginyl-Alanine [cytosol]
   Genes: SLC15A1 or SLC15A2

7302. Transport of SerArgAla, Extracellular (reversible)
   H+ [cytosol] + Seryl-Arginyl-Alanine [cytosol] → H+ [extracellular] + Seryl-Arginyl-Alanine [extracellular]
   Genes: SLC15A1 or SLC15A2

7303. Transport of SerArgTrp, Extracellular
   H+ [extracellular] + Seryl-Arginyl-Tryptophan [extracellular] → H+ [cytosol] + Seryl-Arginyl-Tryptophan [cytosol]
   Genes: SLC15A1 or SLC15A2

7304. Transport of SerArgTrp, Extracellular (reversible)
   H+ [cytosol] + Seryl-Arginyl-Tryptophan [cytosol] → H+ [extracellular] + Seryl-Arginyl-Tryptophan [extracellular]
   Genes: SLC15A1 or SLC15A2

7305. Transport of SerCysArg, Extracellular
   H+ [extracellular] + Seryl-Cysteinyl-Arginine [extracellular] → H+ [cytosol] + Seryl-Cysteinyl-Arginine [cytosol]
   Genes: SLC15A1 or SLC15A2

7306. Transport of SerCysArg, Extracellular (reversible)
   H+ [cytosol] + Seryl-Cysteinyl-Arginine [cytosol] → H+ [extracellular] + Seryl-Cysteinyl-Arginine [extracellular]
   Genes: SLC15A1 or SLC15A2

7307. Transport of SerGlyGlu, Extracellular
   H+ [extracellular] + Seryl-Glycyl-Glutamate [extracellular] → H+ [cytosol] + Seryl-Glycyl-Glutamate [cytosol]
   Genes: SLC15A1 or SLC15A2

7308. Transport of SerGlyGlu, Extracellular (reversible)
   H+ [cytosol] + Seryl-Glycyl-Glutamate [cytosol] → H+ [extracellular] + Seryl-Glycyl-Glutamate [extracellular]
   Genes: SLC15A1 or SLC15A2

7309. Transport of SerLysHis, Extracellular
   H+ [extracellular] + Seryl-Lysyl-Histidine [extracellular] → H+ [cytosol] + Seryl-Lysyl-Histidine [cytosol]
   Genes: SLC15A1 or SLC15A2

7310. Transport of SerLysHis, Extracellular (reversible)
   H+ [cytosol] + Seryl-Lysyl-Histidine [cytosol] → H+ [extracellular] + Seryl-Lysyl-Histidine [extracellular]
   Genes: SLC15A1 or SLC15A2

7311. Transport of SerPheLys, Extracellular
   H+ [extracellular] + Seryl-Phenylalanyl-Lysine [extracellular] → H+ [cytosol] + Seryl-Phenylalanyl-Lysine [cytosol]
   Genes: SLC15A1 or SLC15A2

7312. Transport of SerPheLys, Extracellular (reversible)
   H+ [cytosol] + Seryl-Phenylalanyl-Lysine [cytosol] → H+ [extracellular] + Seryl-Phenylalanyl-Lysine [extracellular]
   Genes: SLC15A1 or SLC15A2

7313. Transport of SerTrpHis, Extracellular
   H+ [extracellular] + Seryl-Tryptophanyl-Histidine [extracellular] → H+ [cytosol] + Seryl-Tryptophanyl-Histidine [cytosol]
   Genes: SLC15A1 or SLC15A2

7314. Transport of SerTrpHis, Extracellular (reversible)
   H+ [cytosol] + Seryl-Tryptophanyl-Histidine [cytosol] → H+ [extracellular] + Seryl-Tryptophanyl-Histidine [extracellular]
   Genes: SLC15A1 or SLC15A2

7315. Transport of ThrArgtyr, Extracellular
   H+ [extracellular] + Threonyl-Arginyl-Tyrosine [extracellular] → H+ [cytosol] + Threonyl-Arginyl-Tyrosine [cytosol]
   Genes: SLC15A1 or SLC15A2

7316. Transport of ThrArgtyr, Extracellular (reversible)
   H+ [cytosol] + Threonyl-Arginyl-Tyrosine [cytosol] → H+ [extracellular] + Threonyl-Arginyl-Tyrosine [extracellular]
   Genes: SLC15A1 or SLC15A2

7317. Transport of ThrAsntyr, Extracellular
   H+ [extracellular] + Threonyl-Asparaginyl-Tyrosine [extracellular] → H+ [cytosol] + Threonyl-Asparaginyl-Tyrosine [cytosol]
   Genes: SLC15A1 or SLC15A2

7318. Transport of ThrAsntyr, Extracellular (reversible)
   H+ [cytosol] + Threonyl-Asparaginyl-Tyrosine [cytosol] → H+ [extracellular] + Threonyl-Asparaginyl-Tyrosine [extracellular]
   Genes: SLC15A1 or SLC15A2

7319. Transport of ThrGlnGlu, Extracellular
   H+ [extracellular] + Threonyl-Glutaminyl-Glutamate [extracellular] → H+ [cytosol] + Threonyl-Glutaminyl-Glutamate [cytosol]
   Genes: SLC15A1 or SLC15A2

7320. Transport of ThrGlnGlu, Extracellular (reversible)
   H+ [cytosol] + Threonyl-Glutaminyl-Glutamate [cytosol] → H+ [extracellular] + Threonyl-Glutaminyl-Glutamate [extracellular]
   Genes: SLC15A1 or SLC15A2

7321. Transport of ThrGlntyr, Extracellular
   H+ [extracellular] + Threonyl-Glutaminyl-Tyrosine [extracellular] → H+ [cytosol] + Threonyl-Glutaminyl-Tyrosine [cytosol]
   Genes: SLC15A1 or SLC15A2

7322. Transport of ThrGlntyr, Extracellular (reversible)
   H+ [cytosol] + Threonyl-Glutaminyl-Tyrosine [cytosol] → H+ [extracellular] + Threonyl-Glutaminyl-Tyrosine [extracellular]
   Genes: SLC15A1 or SLC15A2

7323. Transport of ThrHisHis, Extracellular
   H+ [extracellular] + Threonyl-Histidinyl-Histidine [extracellular] → H+ [cytosol] + Threonyl-Histidinyl-Histidine [cytosol]
   Genes: SLC15A1 or SLC15A2

7324. Transport of ThrHisHis, Extracellular (reversible)
   H+ [cytosol] + Threonyl-Histidinyl-Histidine [cytosol] → H+ [extracellular] + Threonyl-Histidinyl-Histidine [extracellular]
   Genes: SLC15A1 or SLC15A2

7325. Transport of ThrIleArg, Extracellular
   H+ [extracellular] + Threonyl-Isoleucyl-Arginine [extracellular] → H+ [cytosol] + Threonyl-Isoleucyl-Arginine [cytosol]
   Genes: SLC15A1 or SLC15A2

7326. Transport of ThrIleArg, Extracellular (reversible)
   H+ [cytosol] + Threonyl-Isoleucyl-Arginine [cytosol] → H+ [extracellular] + Threonyl-Isoleucyl-Arginine [extracellular]
   Genes: SLC15A1 or SLC15A2

7327. Transport of ThrMetArg, Extracellular
   H+ [extracellular] + Threonyl-Methionyl-Arginine [extracellular] → H+ [cytosol] + Threonyl-Methionyl-Arginine [cytosol]
   Genes: SLC15A1 or SLC15A2

7328. Transport of ThrMetArg, Extracellular (reversible)
   H+ [cytosol] + Threonyl-Methionyl-Arginine [cytosol] → H+ [extracellular] + Threonyl-Methionyl-Arginine [extracellular]
   Genes: SLC15A1 or SLC15A2

7329. Transport of ThrPheArg, Extracellular
   H+ [extracellular] + Threonyl-Phenylalanyl-Arginine [extracellular] → H+ [cytosol] + Threonyl-Phenylalanyl-Arginine [cytosol]
   Genes: SLC15A1 or SLC15A2

7330. Transport of ThrPheArg, Extracellular (reversible)
   H+ [cytosol] + Threonyl-Phenylalanyl-Arginine [cytosol] → H+ [extracellular] + Threonyl-Phenylalanyl-Arginine [extracellular]
   Genes: SLC15A1 or SLC15A2

7331. Transport of ThrSerArg, Extracellular
   H+ [extracellular] + Threonyl-Seryl-Arginine [extracellular] → H+ [cytosol] + Threonyl-Seryl-Arginine [cytosol]
   Genes: SLC15A1 or SLC15A2

7332. Transport of ThrSerArg, Extracellular (reversible)
   H+ [cytosol] + Threonyl-Seryl-Arginine [cytosol] → H+ [extracellular] + Threonyl-Seryl-Arginine [extracellular]
   Genes: SLC15A1 or SLC15A2

7333. Transport of ThrThrArg, Extracellular
   H+ [extracellular] + Threonyl-Threonyl-Arginine [extracellular] → H+ [cytosol] + Threonyl-Threonyl-Arginine [cytosol]
   Genes: SLC15A1 or SLC15A2

7334. Transport of ThrThrArg, Extracellular (reversible)
   H+ [cytosol] + Threonyl-Threonyl-Arginine [cytosol] → H+ [extracellular] + Threonyl-Threonyl-Arginine [extracellular]
   Genes: SLC15A1 or SLC15A2

7335. Transport of ThrtyrMet, Extracellular
   H+ [extracellular] + Threonyl-Tyrosyl-Methionine [extracellular] → H+ [cytosol] + Threonyl-Tyrosyl-Methionine [cytosol]
   Genes: SLC15A1 or SLC15A2

7336. Transport of ThrtyrMet, Extracellular (reversible)
   H+ [cytosol] + Threonyl-Tyrosyl-Methionine [cytosol] → H+ [extracellular] + Threonyl-Tyrosyl-Methionine [extracellular]
   Genes: SLC15A1 or SLC15A2

7337. Transport of TrpAlaPro, Extracellular
   H+ [extracellular] + Tryptophanyl-Alanyl-Proline [extracellular] → H+ [cytosol] + Tryptophanyl-Alanyl-Proline [cytosol]
   Genes: SLC15A1 or SLC15A2

7338. Transport of TrpAlaPro, Extracellular (reversible)
   H+ [cytosol] + Tryptophanyl-Alanyl-Proline [cytosol] → H+ [extracellular] + Tryptophanyl-Alanyl-Proline [extracellular]
   Genes: SLC15A1 or SLC15A2

7339. Transport of TrpArgAla, Extracellular
   H+ [extracellular] + Tryptophanyl-Arginyl-Alanine [extracellular] → H+ [cytosol] + Tryptophanyl-Arginyl-Alanine [cytosol]
   Genes: SLC15A1 or SLC15A2

7340. Transport of TrpArgAla, Extracellular (reversible)
   H+ [cytosol] + Tryptophanyl-Arginyl-Alanine [cytosol] → H+ [extracellular] + Tryptophanyl-Arginyl-Alanine [extracellular]
   Genes: SLC15A1 or SLC15A2

7341. Transport of TrpAspAsp, Extracellular
   H+ [extracellular] + Tryptophanyl-Aspartyl-Aspartate [extracellular] → H+ [cytosol] + Tryptophanyl-Aspartyl-Aspartate [cytosol]
   Genes: SLC15A1 or SLC15A2

7342. Transport of TrpAspAsp, Extracellular (reversible)
   H+ [cytosol] + Tryptophanyl-Aspartyl-Aspartate [cytosol] → H+ [extracellular] + Tryptophanyl-Aspartyl-Aspartate [extracellular]
   Genes: SLC15A1 or SLC15A2

7343. Transport of TrpGlnGln, Extracellular
   H+ [extracellular] + Tryptophanyl-Glutaminyl-Glutamine [extracellular] → H+ [cytosol] + Tryptophanyl-Glutaminyl-Glutamine [cytosol]
   Genes: SLC15A1 or SLC15A2

7344. Transport of TrpGlnGln, Extracellular (reversible)
   H+ [cytosol] + Tryptophanyl-Glutaminyl-Glutamine [cytosol] → H+ [extracellular] + Tryptophanyl-Glutaminyl-Glutamine [extracellular]
   Genes: SLC15A1 or SLC15A2

7345. Transport of TrpGluGly, Extracellular
   H+ [extracellular] + Tryptophanyl-Glutamyl-Glycine [extracellular] → H+ [cytosol] + Tryptophanyl-Glutamyl-Glycine [cytosol]
   Genes: SLC15A1 or SLC15A2

7346. Transport of TrpGluGly, Extracellular (reversible)
   H+ [cytosol] + Tryptophanyl-Glutamyl-Glycine [cytosol] → H+ [extracellular] + Tryptophanyl-Glutamyl-Glycine [extracellular]
   Genes: SLC15A1 or SLC15A2

7347. Transport of TrpGluLeu, Extracellular
   H+ [extracellular] + Tryptophanyl-Glutamyl-Leucine [extracellular] → H+ [cytosol] + Tryptophanyl-Glutamyl-Leucine [cytosol]
   Genes: SLC15A1 or SLC15A2

7348. Transport of TrpGluLeu, Extracellular (reversible)
   H+ [cytosol] + Tryptophanyl-Glutamyl-Leucine [cytosol] → H+ [extracellular] + Tryptophanyl-Glutamyl-Leucine [extracellular]
   Genes: SLC15A1 or SLC15A2

7349. Transport of TrpGluPro, Extracellular
   H+ [extracellular] + Tryptophanyl-Glutamyl-Proline [extracellular] → H+ [cytosol] + Tryptophanyl-Glutamyl-Proline [cytosol]
   Genes: SLC15A1 or SLC15A2

7350. Transport of TrpGluPro, Extracellular (reversible)
   H+ [cytosol] + Tryptophanyl-Glutamyl-Proline [cytosol] → H+ [extracellular] + Tryptophanyl-Glutamyl-Proline [extracellular]
   Genes: SLC15A1 or SLC15A2

7351. Transport of TrpGlutyr, Extracellular
   H+ [extracellular] + Tryptophanyl-Glutamyl-Tyrosine [extracellular] → H+ [cytosol] + Tryptophanyl-Glutamyl-Tyrosine [cytosol]
   Genes: SLC15A1 or SLC15A2

7352. Transport of TrpGlutyr, Extracellular (reversible)
   H+ [cytosol] + Tryptophanyl-Glutamyl-Tyrosine [cytosol] → H+ [extracellular] + Tryptophanyl-Glutamyl-Tyrosine [extracellular]
   Genes: SLC15A1 or SLC15A2

7353. Transport of TrpGlyLeu, Extracellular
   H+ [extracellular] + Tryptophanyl-Glycyl-Leucine [extracellular] → H+ [cytosol] + Tryptophanyl-Glycyl-Leucine [cytosol]
   Genes: SLC15A1 or SLC15A2

7354. Transport of TrpGlyLeu, Extracellular (reversible)
   H+ [cytosol] + Tryptophanyl-Glycyl-Leucine [cytosol] → H+ [extracellular] + Tryptophanyl-Glycyl-Leucine [extracellular]
   Genes: SLC15A1 or SLC15A2

7355. Transport of TrpGlyPhe, Extracellular
   H+ [extracellular] + Tryptophanyl-Glycyl-Phenylalanine [extracellular] → H+ [cytosol] + Tryptophanyl-Glycyl-Phenylalanine [cytosol]
   Genes: SLC15A1 or SLC15A2

7356. Transport of TrpGlyPhe, Extracellular (reversible)
   H+ [cytosol] + Tryptophanyl-Glycyl-Phenylalanine [cytosol] → H+ [extracellular] + Tryptophanyl-Glycyl-Phenylalanine [extracellular]
   Genes: SLC15A1 or SLC15A2

7357. Transport of TrpGlyVal, Extracellular
   H+ [extracellular] + Tryptophanyl-Glycyl-Valine [extracellular] → H+ [cytosol] + Tryptophanyl-Glycyl-Valine [cytosol]
   Genes: SLC15A1 or SLC15A2

7358. Transport of TrpGlyVal, Extracellular (reversible)
   H+ [cytosol] + Tryptophanyl-Glycyl-Valine [cytosol] → H+ [extracellular] + Tryptophanyl-Glycyl-Valine [extracellular]
   Genes: SLC15A1 or SLC15A2

7359. Transport of TrpHisMet, Extracellular
   H+ [extracellular] + Tryptophanyl-Histidyl-Methionine [extracellular] → H+ [cytosol] + Tryptophanyl-Histidyl-Methionine [cytosol]
   Genes: SLC15A1 or SLC15A2

7360. Transport of TrpHisMet, Extracellular (reversible)
   H+ [cytosol] + Tryptophanyl-Histidyl-Methionine [cytosol] → H+ [extracellular] + Tryptophanyl-Histidyl-Methionine [extracellular]
   Genes: SLC15A1 or SLC15A2

7361. Transport of TrpIleLys, Extracellular
   H+ [extracellular] + Tryptophanyl-Isoleucyl-Lysine [extracellular] → H+ [cytosol] + Tryptophanyl-Isoleucyl-Lysine [cytosol]
   Genes: SLC15A1 or SLC15A2

7362. Transport of TrpIleLys, Extracellular (reversible)
   H+ [cytosol] + Tryptophanyl-Isoleucyl-Lysine [cytosol] → H+ [extracellular] + Tryptophanyl-Isoleucyl-Lysine [extracellular]
   Genes: SLC15A1 or SLC15A2

7363. Transport of TrpIleTrp, Extracellular
   H+ [extracellular] + Tryptophanyl-Isoleucyl-Tryptophan [extracellular] → H+ [cytosol] + Tryptophanyl-Isoleucyl-Tryptophan [cytosol]
   Genes: SLC15A1 or SLC15A2

7364. Transport of TrpIleTrp, Extracellular (reversible)
   H+ [cytosol] + Tryptophanyl-Isoleucyl-Tryptophan [cytosol] → H+ [extracellular] + Tryptophanyl-Isoleucyl-Tryptophan [extracellular]
   Genes: SLC15A1 or SLC15A2

7365. Transport of TrpLeuVal, Extracellular
   H+ [extracellular] + Tryptophanyl-Leucyl-Valine [extracellular] → H+ [cytosol] + Tryptophanyl-Leucyl-Valine [cytosol]
   Genes: SLC15A1 or SLC15A2

7366. Transport of TrpLeuVal, Extracellular (reversible)
   H+ [cytosol] + Tryptophanyl-Leucyl-Valine [cytosol] → H+ [extracellular] + Tryptophanyl-Leucyl-Valine [extracellular]
   Genes: SLC15A1 or SLC15A2

7367. Transport of TrpLys, Extracellular
   H+ [extracellular] + Tryptophanyl-Lysine [extracellular] → H+ [cytosol] + Tryptophanyl-Lysine [cytosol]
   Genes: SLC15A1 or SLC15A2

7368. Transport of TrpLys, Extracellular (reversible)
   H+ [cytosol] + Tryptophanyl-Lysine [cytosol] → H+ [extracellular] + Tryptophanyl-Lysine [extracellular]
   Genes: SLC15A1 or SLC15A2

7369. Transport of TrpMetArg, Extracellular
   H+ [extracellular] + Tryptophanyl-Methionyl-Arginine [extracellular] → H+ [cytosol] + Tryptophanyl-Methionyl-Arginine [cytosol]
   Genes: SLC15A1 or SLC15A2

7370. Transport of TrpMetArg, Extracellular (reversible)
   H+ [cytosol] + Tryptophanyl-Methionyl-Arginine [cytosol] → H+ [extracellular] + Tryptophanyl-Methionyl-Arginine [extracellular]
   Genes: SLC15A1 or SLC15A2

7371. Transport of TrpMetVal, Extracellular
   H+ [extracellular] + Tryptophanyl-Methionyl-Valine [extracellular] → H+ [cytosol] + Tryptophanyl-Methionyl-Valine [cytosol]
   Genes: SLC15A1 or SLC15A2

7372. Transport of TrpMetVal, Extracellular (reversible)
   H+ [cytosol] + Tryptophanyl-Methionyl-Valine [cytosol] → H+ [extracellular] + Tryptophanyl-Methionyl-Valine [extracellular]
   Genes: SLC15A1 or SLC15A2

7373. Transport of TrpPhe, Extracellular
   H+ [extracellular] + Tryptophanyl-Phenylalanine [extracellular] → H+ [cytosol] + Tryptophanyl-Phenylalanine [cytosol]
   Genes: SLC15A1 or SLC15A2

7374. Transport of TrpPhe, Extracellular (reversible)
   H+ [cytosol] + Tryptophanyl-Phenylalanine [cytosol] → H+ [extracellular] + Tryptophanyl-Phenylalanine [extracellular]
   Genes: SLC15A1 or SLC15A2

7375. Transport of TrpProGly, Extracellular
   H+ [extracellular] + Tryptophanyl-Prolyl-Glycine [extracellular] → H+ [cytosol] + Tryptophanyl-Prolyl-Glycine [cytosol]
   Genes: SLC15A1 or SLC15A2

7376. Transport of TrpProGly, Extracellular (reversible)
   H+ [cytosol] + Tryptophanyl-Prolyl-Glycine [cytosol] → H+ [extracellular] + Tryptophanyl-Prolyl-Glycine [extracellular]
   Genes: SLC15A1 or SLC15A2

7377. Transport of TrpProLeu, Extracellular
   H+ [extracellular] + Tryptophanyl-Prolyl-Leucine [extracellular] → H+ [cytosol] + Tryptophanyl-Prolyl-Leucine [cytosol]
   Genes: SLC15A1 or SLC15A2

7378. Transport of TrpProLeu, Extracellular (reversible)
   H+ [cytosol] + Tryptophanyl-Prolyl-Leucine [cytosol] → H+ [extracellular] + Tryptophanyl-Prolyl-Leucine [extracellular]
   Genes: SLC15A1 or SLC15A2

7379. Transport of TrpProVal, Extracellular
   H+ [extracellular] + Tryptophanyl-Prolyl-Valine [extracellular] → H+ [cytosol] + Tryptophanyl-Prolyl-Valine [cytosol]
   Genes: SLC15A1 or SLC15A2

7380. Transport of TrpProVal, Extracellular (reversible)
   H+ [cytosol] + Tryptophanyl-Prolyl-Valine [cytosol] → H+ [extracellular] + Tryptophanyl-Prolyl-Valine [extracellular]
   Genes: SLC15A1 or SLC15A2

7381. Transport of TrpSertyr, Extracellular
   H+ [extracellular] + Tryptophanyl-Seryl-Tyrosine [extracellular] → H+ [cytosol] + Tryptophanyl-Seryl-Tyrosine [cytosol]
   Genes: SLC15A1 or SLC15A2

7382. Transport of TrpSertyr, Extracellular (reversible)
   H+ [cytosol] + Tryptophanyl-Seryl-Tyrosine [cytosol] → H+ [extracellular] + Tryptophanyl-Seryl-Tyrosine [extracellular]
   Genes: SLC15A1 or SLC15A2

7383. Transport of TrpThrGlu, Extracellular
   H+ [extracellular] + Tryptophanyl-Threonyl-Glutamate [extracellular] → H+ [cytosol] + Tryptophanyl-Threonyl-Glutamate [cytosol]
   Genes: SLC15A1 or SLC15A2

7384. Transport of TrpThrGlu, Extracellular (reversible)
   H+ [cytosol] + Tryptophanyl-Threonyl-Glutamate [cytosol] → H+ [extracellular] + Tryptophanyl-Threonyl-Glutamate [extracellular]
   Genes: SLC15A1 or SLC15A2

7385. Transport of TrpThrIle, Extracellular
   H+ [extracellular] + Tryptophanyl-Threonyl-Isoleucine [extracellular] → H+ [cytosol] + Tryptophanyl-Threonyl-Isoleucine [cytosol]
   Genes: SLC15A1 or SLC15A2

7386. Transport of TrpThrIle, Extracellular (reversible)
   H+ [cytosol] + Tryptophanyl-Threonyl-Isoleucine [cytosol] → H+ [extracellular] + Tryptophanyl-Threonyl-Isoleucine [extracellular]
   Genes: SLC15A1 or SLC15A2

7387. Transport of TrpThrtyr, Extracellular
   H+ [extracellular] + Tryptophanyl-Threonyl-Tyrosine [extracellular] → H+ [cytosol] + Tryptophanyl-Threonyl-Tyrosine [cytosol]
   Genes: SLC15A1 or SLC15A2

7388. Transport of TrpThrtyr, Extracellular (reversible)
   H+ [cytosol] + Tryptophanyl-Threonyl-Tyrosine [cytosol] → H+ [extracellular] + Tryptophanyl-Threonyl-Tyrosine [extracellular]
   Genes: SLC15A1 or SLC15A2

7389. Transport of TrptyrGln, Extracellular
   H+ [extracellular] + Tryptophanyl-Tyrosyl-Glutamine [extracellular] → H+ [cytosol] + Tryptophanyl-Tyrosyl-Glutamine [cytosol]
   Genes: SLC15A1 or SLC15A2

7390. Transport of TrptyrGln, Extracellular (reversible)
   H+ [cytosol] + Tryptophanyl-Tyrosyl-Glutamine [cytosol] → H+ [extracellular] + Tryptophanyl-Tyrosyl-Glutamine [extracellular]
   Genes: SLC15A1 or SLC15A2

7391. Transport of Trptyrtyr, Extracellular
   H+ [extracellular] + Tryptophanyl-Tyrosyl-Tyrosine [extracellular] → H+ [cytosol] + Tryptophanyl-Tyrosyl-Tyrosine [cytosol]
   Genes: SLC15A1 or SLC15A2

7392. Transport of Trptyrtyr, Extracellular (reversible)
   H+ [cytosol] + Tryptophanyl-Tyrosyl-Tyrosine [cytosol] → H+ [extracellular] + Tryptophanyl-Tyrosyl-Tyrosine [extracellular]
   Genes: SLC15A1 or SLC15A2

7393. Transport of TrpValAsp, Extracellular
   H+ [extracellular] + Tryptophanyl-Valyl-Aspartate [extracellular] → H+ [cytosol] + Tryptophanyl-Valyl-Aspartate [cytosol]
   Genes: SLC15A1 or SLC15A2

7394. Transport of TrpValAsp, Extracellular (reversible)
   H+ [cytosol] + Tryptophanyl-Valyl-Aspartate [cytosol] → H+ [extracellular] + Tryptophanyl-Valyl-Aspartate [extracellular]
   Genes: SLC15A1 or SLC15A2

7395. Transport of TyrAla, Extracellular
   H+ [extracellular] + Tyrosyl-Alanine [extracellular] → H+ [cytosol] + Tyrosyl-Alanine [cytosol]
   Genes: SLC15A1 or SLC15A2

7396. Transport of TyrAla, Extracellular (reversible)
   H+ [cytosol] + Tyrosyl-Alanine [cytosol] → H+ [extracellular] + Tyrosyl-Alanine [extracellular]
   Genes: SLC15A1 or SLC15A2

7397. Transport of TyrAlaPhe, Extracellular
   H+ [extracellular] + Tyrosyl-Alaninyl-Phenylalanine [extracellular] → H+ [cytosol] + Tyrosyl-Alaninyl-Phenylalanine [cytosol]
   Genes: SLC15A1 or SLC15A2

7398. Transport of TyrAlaPhe, Extracellular (reversible)
   H+ [cytosol] + Tyrosyl-Alaninyl-Phenylalanine [cytosol] → H+ [extracellular] + Tyrosyl-Alaninyl-Phenylalanine [extracellular]
   Genes: SLC15A1 or SLC15A2

7399. Transport of TyrArgGlu, Extracellular
   H+ [extracellular] + Tyrosyl-Arginyl-Glutamate [extracellular] → H+ [cytosol] + Tyrosyl-Arginyl-Glutamate [cytosol]
   Genes: SLC15A1 or SLC15A2

7400. Transport of TyrArgGlu, Extracellular (reversible)
   H+ [cytosol] + Tyrosyl-Arginyl-Glutamate [cytosol] → H+ [extracellular] + Tyrosyl-Arginyl-Glutamate [extracellular]
   Genes: SLC15A1 or SLC15A2

7401. Transport of TyrArgSer, Extracellular
   H+ [extracellular] + Tyrosyl-Arginyl-Serine [extracellular] → H+ [cytosol] + Tyrosyl-Arginyl-Serine [cytosol]
   Genes: SLC15A1 or SLC15A2

7402. Transport of TyrArgSer, Extracellular (reversible)
   H+ [cytosol] + Tyrosyl-Arginyl-Serine [cytosol] → H+ [extracellular] + Tyrosyl-Arginyl-Serine [extracellular]
   Genes: SLC15A1 or SLC15A2

7403. Transport of TyrAspArg, Extracellular
   H+ [extracellular] + Tyrosyl-Aspartyl-Arginine [extracellular] → H+ [cytosol] + Tyrosyl-Aspartyl-Arginine [cytosol]
   Genes: SLC15A1 or SLC15A2

7404. Transport of TyrAspArg, Extracellular (reversible)
   H+ [cytosol] + Tyrosyl-Aspartyl-Arginine [cytosol] → H+ [extracellular] + Tyrosyl-Aspartyl-Arginine [extracellular]
   Genes: SLC15A1 or SLC15A2

7405. Transport of TyrCysGly, Extracellular
   H+ [extracellular] + Tyrosyl-Cysteinyl-Glycine [extracellular] → H+ [cytosol] + Tyrosyl-Cysteinyl-Glycine [cytosol]
   Genes: SLC15A1 or SLC15A2

7406. Transport of TyrCysGly, Extracellular (reversible)
   H+ [cytosol] + Tyrosyl-Cysteinyl-Glycine [cytosol] → H+ [extracellular] + Tyrosyl-Cysteinyl-Glycine [extracellular]
   Genes: SLC15A1 or SLC15A2

7407. Transport of TyrCysThr, Extracellular
   H+ [extracellular] + Tyrosyl-Cysteinyl-Threonine [extracellular] → H+ [cytosol] + Tyrosyl-Cysteinyl-Threonine [cytosol]
   Genes: SLC15A1 or SLC15A2

7408. Transport of TyrCysThr, Extracellular (reversible)
   H+ [cytosol] + Tyrosyl-Cysteinyl-Threonine [cytosol] → H+ [extracellular] + Tyrosyl-Cysteinyl-Threonine [extracellular]
   Genes: SLC15A1 or SLC15A2

7409. Transport of TyrGlu, Extracellular
   H+ [extracellular] + Tyrosyl-Glutamate [extracellular] → H+ [cytosol] + Tyrosyl-Glutamate [cytosol]
   Genes: SLC15A1 or SLC15A2

7410. Transport of TyrGlu, Extracellular (reversible)
   H+ [cytosol] + Tyrosyl-Glutamate [cytosol] → H+ [extracellular] + Tyrosyl-Glutamate [extracellular]
   Genes: SLC15A1 or SLC15A2

7411. Transport of TyrLeuArg, Extracellular
   H+ [extracellular] + Tyrosyl-Leucyl-Arginine [extracellular] → H+ [cytosol] + Tyrosyl-Leucyl-Arginine [cytosol]
   Genes: SLC15A1 or SLC15A2

7412. Transport of TyrLeuArg, Extracellular (reversible)
   H+ [cytosol] + Tyrosyl-Leucyl-Arginine [cytosol] → H+ [extracellular] + Tyrosyl-Leucyl-Arginine [extracellular]
   Genes: SLC15A1 or SLC15A2

7413. Transport of TyrPhetyr, Extracellular
   H+ [extracellular] + Tyrosyl-Phenylalanyl-Tyrosine [extracellular] → H+ [cytosol] + Tyrosyl-Phenylalanyl-Tyrosine [cytosol]
   Genes: SLC15A1 or SLC15A2

7414. Transport of TyrPhetyr, Extracellular (reversible)
   H+ [cytosol] + Tyrosyl-Phenylalanyl-Tyrosine [cytosol] → H+ [extracellular] + Tyrosyl-Phenylalanyl-Tyrosine [extracellular]
   Genes: SLC15A1 or SLC15A2

7415. Transport of TyrThr, Extracellular
   H+ [extracellular] + Tyrosyl-Threonine [extracellular] → H+ [cytosol] + Tyrosyl-Threonine [cytosol]
   Genes: SLC15A1 or SLC15A2

7416. Transport of TyrThr, Extracellular (reversible)
   H+ [cytosol] + Tyrosyl-Threonine [cytosol] → H+ [extracellular] + Tyrosyl-Threonine [extracellular]
   Genes: SLC15A1 or SLC15A2

7417. Transport of TyrTrpPhe, Extracellular
   H+ [extracellular] + Tyrosyl-Tryptophanyl-Phenylalanine [extracellular] → H+ [cytosol] + Tyrosyl-Tryptophanyl-Phenylalanine [cytosol]
   Genes: SLC15A1 or SLC15A2

7418. Transport of TyrTrpPhe, Extracellular (reversible)
   H+ [cytosol] + Tyrosyl-Tryptophanyl-Phenylalanine [cytosol] → H+ [extracellular] + Tyrosyl-Tryptophanyl-Phenylalanine [extracellular]
   Genes: SLC15A1 or SLC15A2

7419. Transport of Tyrtyr, Extracellular
   H+ [extracellular] + Tyrosyl-Tyrosine [extracellular] → H+ [cytosol] + Tyrosyl-Tyrosine [cytosol]
   Genes: SLC15A1 or SLC15A2

7420. Transport of Tyrtyr, Extracellular (reversible)
   H+ [cytosol] + Tyrosyl-Tyrosine [cytosol] → H+ [extracellular] + Tyrosyl-Tyrosine [extracellular]
   Genes: SLC15A1 or SLC15A2

7421. Transport of TyrValMet, Extracellular
   H+ [extracellular] + Tyrosyl-Valyl-Methionine [extracellular] → H+ [cytosol] + Tyrosyl-Valyl-Methionine [cytosol]
   Genes: SLC15A1 or SLC15A2

7422. Transport of TyrValMet, Extracellular (reversible)
   H+ [cytosol] + Tyrosyl-Valyl-Methionine [cytosol] → H+ [extracellular] + Tyrosyl-Valyl-Methionine [extracellular]
   Genes: SLC15A1 or SLC15A2

7423. Transport of ValArgGly, Extracellular
   H+ [extracellular] + Valyl-Arginyl-Glycine [extracellular] → H+ [cytosol] + Valyl-Arginyl-Glycine [cytosol]
   Genes: SLC15A1 or SLC15A2

7424. Transport of ValArgGly, Extracellular (reversible)
   H+ [cytosol] + Valyl-Arginyl-Glycine [cytosol] → H+ [extracellular] + Valyl-Arginyl-Glycine [extracellular]
   Genes: SLC15A1 or SLC15A2

7425. Transport of ValHisAsn, Extracellular
   H+ [extracellular] + Valyl-Histidyl-Asparagine [extracellular] → H+ [cytosol] + Valyl-Histidyl-Asparagine [cytosol]
   Genes: SLC15A1 or SLC15A2

7426. Transport of ValHisAsn, Extracellular (reversible)
   H+ [cytosol] + Valyl-Histidyl-Asparagine [cytosol] → H+ [extracellular] + Valyl-Histidyl-Asparagine [extracellular]
   Genes: SLC15A1 or SLC15A2

7427. Transport of ValLeuPhe, Extracellular
   H+ [extracellular] + Valyl-Leucyl-Phenylalanine [extracellular] → H+ [cytosol] + Valyl-Leucyl-Phenylalanine [cytosol]
   Genes: SLC15A1 or SLC15A2

7428. Transport of ValLeuPhe, Extracellular (reversible)
   H+ [cytosol] + Valyl-Leucyl-Phenylalanine [cytosol] → H+ [extracellular] + Valyl-Leucyl-Phenylalanine [extracellular]
   Genes: SLC15A1 or SLC15A2

7429. Transport of ValLystyr, Extracellular
   H+ [extracellular] + Valyl-Lysyl-Tyrosine [extracellular] → H+ [cytosol] + Valyl-Lysyl-Tyrosine [cytosol]
   Genes: SLC15A1 or SLC15A2

7430. Transport of ValLystyr, Extracellular (reversible)
   H+ [cytosol] + Valyl-Lysyl-Tyrosine [cytosol] → H+ [extracellular] + Valyl-Lysyl-Tyrosine [extracellular]
   Genes: SLC15A1 or SLC15A2

7431. Transport of ValPheArg, Extracellular
   H+ [extracellular] + Valyl-Phenylalanyl-Arginine [extracellular] → H+ [cytosol] + Valyl-Phenylalanyl-Arginine [cytosol]
   Genes: SLC15A1 or SLC15A2

7432. Transport of ValPheArg, Extracellular (reversible)
   H+ [cytosol] + Valyl-Phenylalanyl-Arginine [cytosol] → H+ [extracellular] + Valyl-Phenylalanyl-Arginine [extracellular]
   Genes: SLC15A1 or SLC15A2

7433. Transport of ValProTrp, Extracellular
   H+ [extracellular] + Valyl-Prolyl-Tryptophan [extracellular] → H+ [cytosol] + Valyl-Prolyl-Tryptophan [cytosol]
   Genes: SLC15A1 or SLC15A2

7434. Transport of ValProTrp, Extracellular (reversible)
   H+ [cytosol] + Valyl-Prolyl-Tryptophan [cytosol] → H+ [extracellular] + Valyl-Prolyl-Tryptophan [extracellular]
   Genes: SLC15A1 or SLC15A2

7435. Transport of ValSerArg, Extracellular
   H+ [extracellular] + Valyl-Seryl-Arginine [extracellular] → H+ [cytosol] + Valyl-Seryl-Arginine [cytosol]
   Genes: SLC15A1 or SLC15A2

7436. Transport of ValSerArg, Extracellular (reversible)
   H+ [cytosol] + Valyl-Seryl-Arginine [cytosol] → H+ [extracellular] + Valyl-Seryl-Arginine [extracellular]
   Genes: SLC15A1 or SLC15A2

7437. Transport of ValTrpPhe, Extracellular
   H+ [extracellular] + Valyl-Tryptophanyl-Phenylalanine [extracellular] → H+ [cytosol] + Valyl-Tryptophanyl-Phenylalanine [cytosol]
   Genes: SLC15A1 or SLC15A2

7438. Transport of ValTrpPhe, Extracellular (reversible)
   H+ [cytosol] + Valyl-Tryptophanyl-Phenylalanine [cytosol] → H+ [extracellular] + Valyl-Tryptophanyl-Phenylalanine [extracellular]
   Genes: SLC15A1 or SLC15A2

7439. Transport of ValTrpVal, Extracellular
   H+ [extracellular] + Valyl-Tryptophanyl-Valine [extracellular] → H+ [cytosol] + Valyl-Tryptophanyl-Valine [cytosol]
   Genes: SLC15A1 or SLC15A2

7440. Transport of ValTrpVal, Extracellular (reversible)
   H+ [cytosol] + Valyl-Tryptophanyl-Valine [cytosol] → H+ [extracellular] + Valyl-Tryptophanyl-Valine [extracellular]
   Genes: SLC15A1 or SLC15A2

7441. Transport of ValVal, Extracellular
   H+ [extracellular] + Valyl-Valine [extracellular] → H+ [cytosol] + Valyl-Valine [cytosol]
   Genes: SLC15A1 or SLC15A2

7442. Transport of ValVal, Extracellular (reversible)
   H+ [cytosol] + Valyl-Valine [cytosol] → H+ [extracellular] + Valyl-Valine [extracellular]
   Genes: SLC15A1 or SLC15A2

7443. Transport of TrpGlyAsp, Extracellular
   H+ [extracellular] + Tryptophanyl-Glycyl-Aspartate [extracellular] → H+ [cytosol] + Tryptophanyl-Glycyl-Aspartate [cytosol]
   Genes: SLC15A1 or SLC15A2

7444. Transport of TrpGlyAsp, Extracellular (reversible)
   H+ [cytosol] + Tryptophanyl-Glycyl-Aspartate [cytosol] → H+ [extracellular] + Tryptophanyl-Glycyl-Aspartate [extracellular]
   Genes: SLC15A1 or SLC15A2

7445. Transport of 2-Palmitoylglycerophosphocholine
   2-Palmitoylglycerophosphocholine [extracellular] → 2-Palmitoylglycerophosphocholine [cytosol]

7446. Transport of 2-Palmitoylglycerophosphocholine (reversible)
   2-Palmitoylglycerophosphocholine [cytosol] → 2-Palmitoylglycerophosphocholine [extracellular]

7447. Transport of 1-Gamma-Linolenoyl-Cholesterol, Cholesterol-Ester (18:3, Delta 6, 9, 12)
   1-Gamma-Linolenoyl-Cholesterol, Cholesterol-Ester (18:3, Delta 6, 9, 12) [extracellular] → 1-Gamma-Linolenoyl-Cholesterol, Cholesterol-Ester (18:3, Delta 6, 9, 12) [cytosol]

7448. Intracellular Transport of 1-Gamma-Linolenoyl-Cholesterol, Cholesterol-Ester (18:3, Delta 6, 9, 12)
   1-Gamma-Linolenoyl-Cholesterol, Cholesterol-Ester (18:3, Delta 6, 9, 12) [cytosol] → 1-Gamma-Linolenoyl-Cholesterol, Cholesterol-Ester (18:3, Delta 6, 9, 12) [lysosome]

7449. Intracellular Transport of 1-Gamma-Linolenoyl-Cholesterol, Cholesterol-Ester (18:3, Delta 6, 9, 12) (reversible)
   1-Gamma-Linolenoyl-Cholesterol, Cholesterol-Ester (18:3, Delta 6, 9, 12) [lysosome] → 1-Gamma-Linolenoyl-Cholesterol, Cholesterol-Ester (18:3, Delta 6, 9, 12) [cytosol]

7450. Transport of 1-Gamma-Linolenoyl-Cholesterol, Cholesterol-Ester (18:3, Delta 6, 9, 12) (reversible)
   1-Gamma-Linolenoyl-Cholesterol, Cholesterol-Ester (18:3, Delta 6, 9, 12) [cytosol] → 1-Gamma-Linolenoyl-Cholesterol, Cholesterol-Ester (18:3, Delta 6, 9, 12) [extracellular]

7451. Transport of 1-Gamma-Linolenoyl-Cholesterol, Cholesterol-Ester (18:2, Delta 9, 12)
   1-Linoleoyl-Cholesterol, Cholesterol-Ester (18:2, Delta 9, 12) [extracellular] → 1-Linoleoyl-Cholesterol, Cholesterol-Ester (18:2, Delta 9, 12) [cytosol]

Subsystem: Transport reactions